NT5013 (franciscozorrilla/melanie_screen_GEMs): genome-scale metabolic model of an organism or community that the file does not name
File NT5013.xml in the GitHub repository franciscozorrilla/melanie_screen_GEMs.
Description: This model was built with CarveMe version 1.4.1

The model has 1489 reactions, 1099 metabolites and 547 genes. Metabolites by compartment: cytosol 757, periplasm 180, extracellular space 162.
The model file names no subsystems; reactions are grouped by the subsystem or pathway that their identifiers have in BiGG, VMH, KEGG or MetaCyc, so a group may be only a fragment of its pathway.

Subsystems (reactions, genes):
- Exchange and demand reactions: 162, 0
- Transport, Inner Membrane: 125, 47
- Cell Envelope Biosynthesis: 114, 46
- Glycerophospholipid metabolism: 99, 16
- Cofactor and Prosthetic Group Biosynthesis: 99, 62
- Transport: 86, 85
- Nucleotide Salvage Pathway: 86, 50
- Transport, Outer Membrane Porin: 77, 2
- Alternate Carbon Metabolism: 66, 42
- Membrane Lipid Metabolism: 50, 15
- Lipopolysaccharide Biosynthesis / Recycling: 35, 2
- Transport, extracellular: 28, 14
- Murein Recycling: 25, 4
- Arginine and proline metabolism: 24, 17
- Inorganic Ion Transport and Metabolism: 23, 15
- Purine and Pyrimidine Biosynthesis: 21, 21
- Methionine Metabolism: 21, 12
- Tyrosine, Tryptophan, and Phenylalanine Metabolism: 21, 24
- Valine, leucine, and isoleucine metabolism: 18, 14
- Transport, Outer Membrane: 17, 1
- Reactions with no subsystem: 15, 10
- Glycolysis / Gluconeogenesis: 15, 24
- Fatty acid synthesis: 14, 7
- Cysteine Metabolism: 13, 13
- Threonine and Lysine Metabolism: 11, 15
- Folate Metabolism: 11, 8
- Histidine metabolism: 10, 10
- Pyruvate metabolism: 9, 10
- Membrane Metabolism: 9, 0
- Amino acids and related molecules: 9, 4
- Glycine and Serine Metabolism: 8, 9
- Pentose phosphate pathway: 8, 6
- Aromatic Compounds Degradation, Nicotinic acid pathway: 6, 1
- Lipids: 6, 7
- Citric Acid Cycle: 6, 6
- Alanine and Aspartate Metabolism: 6, 5
- Energy Metabolism: 6, 3
- Fatty Acid Metabolism: 6, 1
- Oxidative Phosphorylation: 5, 7
- Murein Biosynthesis: 5, 3
- Carbohydrates and related molecules: 4, 2
- Nucleotide Metabolism: 4, 4
- Methylglyoxal Metabolism: 4, 6
- Aromatic Compound degradation: 4, 0
- Nitrogen metabolism: 4, 2
- Amino Acid Metabolism: 4, 5
- Pyrimidine metabolism: 4, 3
- Valine, leucine and isoleucine degradation: 4, 2
- Glutamate metabolism: 4, 6
- Anaplerotic Reactions: 4, 4
- NAD Metabolism: 4, 2
- Fatty Acid Degradation: 3, 2
- Lysine biosynthesis: 3, 1
- Starch metabolism: 3, 2
- ATP-driven transport: 3, 8
- Butanoate metabolism: 3, 2
- Vitamins and Cofactor Biosynthesis: 3, 3
- Fatty acid activation: 3, 2
- Glycine, serine, alanine, and threonine metabolism: 3, 2
- Sulfur metabolism: 3, 0
- Folate biosynthesis: 2, 2
- Riboflavin metabolism: 2, 2
- Polyprenyl Metabolism: 2, 1
- Fructose and mannose metabolism: 2, 2
- Starch and sucrose metabolism: 2, 2
- Photosynthesis: 2, 1
- Biomass and maintenance functions: 2, 3
- Respiration: 2, 1
- Benzoate degradation: 1, 1
- Carbohydrate Metabolism: 1, 0
- Nucleotides: 1, 1
- Thiamine metabolism: 1, 1
- IMP Biosynthesis: 1, 1
- Glycerolipid metabolism: 1, 1
- Phenylalanine, tyrosine and tryptophan biosynthesis: 1, 2
- beta-Alanine metabolism: 1, 0
- Alternate Carbon and Nitrogen source, Amines and Polyamines Metabolism: 1, 0
- Phenylacetyl-CoA pathway: 1, 0
- Galactose metabolism: 1, 1
- Glycogen Metabolism: 1, 1
- Glutathione metabolism: 1, 0
- Fatty acid elongation: 1, 5
- ORN transport: 1, 2
- Aromatic Acid Breakdown: 1, 1
- TCA cycle: 1, 3
- Phenylalanine metabolism: 1, 2
- Propanoate metabolism: 1, 1
- Central Metabolism: 1, 1
- Nucleotides and nucleic acids: 1, 1
- Alternate Carbon source: 1, 0
- PEP-dependent transporter: 1, 2
- Lipopolysaccharide biosynthesis: 1, 1
- Cofactor and Prosthetic Group Metabolism: 1, 2
- Tryptophan metabolism: 1, 2
- Aminosugar metabolism: 1, 0

Biomass reaction Biomass reaction: 0.000215957 10-Formyltetrahydrofolate + 0.497466 L-Alanine + 0.000215957 S-Adenosyl-L-methionine + 0.286451 L-Arginine + 0.233442 L-Asparagine + 0.233442 L-Aspartate + 52.4155 ATP + 0.00504062 Calcium + 0.00504062 Chloride + 0.000557809 Coenzyme A + 9.68419e-05 Co2+ + 0.129292 CTP + 0.000686609 Cu2+ + 0.0886878 L-Cysteine + 0.0253397 DATP + 0.0261638 DCTP + 0.0261638 DGTP + 0.0253397 DTTP + 0.000215957 Flavin adenine dinucleotide oxidized + 0.00650293 Fe2+ + 0.00756142 Fe3+ + 0.254849 L-Glutamine + 0.254849 L-Glutamate + 0.59329 Glycine + 0.208303 GTP + 47.0666 H2O + 0.0917461 L-Histidine + 0.281354 L-Isoleucine + 0.189029 Potassium + 0.436303 L-Leucine + 0.332324 L-Lysine + 0.148832 L-Methionine + 0.00840103 Magnesium + 0.000215957 5,10-Methylenetetrahydrofolate + 0.000669178 Mn2+ + 9.68419e-05 Menaquinol 8 + 0.00177318 Nicotinamide adenine dinucleotide + 0.000432883 Nicotinamide adenine dinucleotide phosphate + 0.179414 L-Phenylalanine + 0.214074 L-Proline + 0.000215957 Pyridoxal 5'-phosphate + 0.000215957 Riboflavin + 0.208977 L-Serine + 0.004201 Sulfate + 0.000215957 5,6,7,8-Tetrahydrofolate + 0.000215957 Thiamine diphosphate + 0.245675 L-Threonine + 0.0550478 L-Tryptophan + 0.133541 L-Tyrosine + 0.0968419 Undecaprenyl-diphospho-N-acetylmuramoyl-(N-acetylglucosamine)-L-ala-D-glu-meso-2,6-diaminopimeloyl-D-ala-D-ala + 0.139553 UTP + 0.409798 L-Valine + 0.000330231 Zinc => 52.2462 ADP + 52.2462 H+ + 52.242 Phosphate + 0.749462 Diphosphate